SRR9220238.asm1 (Gibbons-Lab/2021_microbiome_course_data): Riboflavin metabolism
Organism: an organism or community that the file does not name
3 reactions and 3 genes.
The model file names no subsystems; reactions are grouped by the subsystem or pathway that their identifiers have in BiGG, VMH, KEGG or MetaCyc, so a group may be only a fragment of its pathway.

1. Acid phosphatase (FMN), EC 3.1.3.102, 3.1.3.2
   FMN C17H19N4O9P + H2O → Phosphate + Riboflavin C17H20N4O6  (cytosol)
   Genes: k141_15_21 or k141_23_49
   Rhea 35587, 35588; KEGG R00548; MetaNetX MNXR95393

2. GTP cyclohydrolase II
   GTP + 3 H2O → 2 5 Diamino 6 hydroxy 4 5 phosphoribosylamino pyrimidine + Formate + 2 H+ + Diphosphate  (cytosol)
   MetaNetX MNXR100454

3. Diaminohydroxyphosphoribosylaminopyrimidine deaminase
   2 5 Diamino 6 hydroxy 4 5 phosphoribosylamino pyrimidine + H2O + H+ → 5-Amino-6-(5'-phosphoribosylamino)uracil + Ammonium  (cytosol)
   Genes: k141_23_20
   MetaNetX MNXR97430